One subsystem of AGORA2 Lactobacillus casei 21 1, a genome-scale metabolic model of Lactobacillus casei 21 1, version 2.01: 6 reactions and 8 genes.
Reactions are grouped by the subsystem they have in other AGORA2 strains.

1. ATP:2-deoxy-5-hydroxymethylcytidine-5-diphosphate phosphotransferase
   2-Deoxy-5-hydroxymethylcytidine-5-diphosphate + ATP <-> 2-Deoxy-5-hydroxymethylcytidine-5-triphosphate + ADP  (cytoplasm)
   Genes: WP_003569272.1

2. Cytidine Deaminase, EC 3.5.4.5
   Cytidine + H2O + H+ -> Ammonium + Uridine  (cytoplasm)
   Genes: WP_003570376.1 or LCA211_RS07850 or LCA211_RS07250

3. dCMP deaminase irreversible
   dCMP + H2O + H+ -> dUMP + Ammonium  (cytoplasm)
   Genes: LCA211_RS07985

4. dCTP aminohydrolase (dUMP-forming)
   dCTP + 2 H2O -> dUMP + Ammonium + Diphosphate  (cytoplasm)
   Genes: WP_003570376.1 or LCA211_RS07850

5. Deoxycytidine Deaminase, EC 3.5.4.5
   Deoxycytidine + H2O + H+ -> Deoxyuridine + Ammonium  (cytoplasm)
   Genes: LCA211_RS07850 or WP_003570376.1 or LCA211_RS07250

6. DUTP Diphosphatase, EC 3.6.1.-, 3.6.1.23, 3.6.1.9
   dUTP + H2O -> dUMP + H+ + Diphosphate  (cytoplasm)
   Genes: LCA211_RS04030 or LCA211_RS10385 or WP_003564150.1

Genes: WP_003569272.1, WP_003570376.1, LCA211_RS07850, LCA211_RS07250, LCA211_RS07985, LCA211_RS04030, LCA211_RS10385, WP_003564150.1

Subsystem: Pyrimidine catabolism